One carbon pool by folate in [Clostridium] sp. CAG:7 (metagenomic species pangenome msp_0079)
Subsystem of Gut microbiome atlas model msp_0079, a genome-scale metabolic model of [Clostridium] sp. CAG:7 (metagenomic species pangenome msp_0079). It holds 16 reactions.
The model file names no subsystems; reactions are grouped by the subsystem or pathway that their identifiers have in BiGG, VMH, KEGG or MetaCyc, so a group may be only a fragment of its pathway.

reaction | equation | compartment | EC | gene rule | PMID
rxn00684: 5,6,7,8-Tetrahydrofolate:NAD+ oxidoreductase | NADH + H+ + Dihydrofolate → NAD + Tetrahydrofolate | cytosol | 1.5.1.3 | - | -
rxn00690: Formate:tetrahydrofolate ligase (ADP-forming) | ATP + Formate + Tetrahydrofolate → ADP + Phosphate + 10-Formyltetrahydrofolate | cytosol | 3.5.4.9, 6.3.4.3 | - | -
rxn01211: 5,10-Methenyltetrahydrofolate 5-hydrolase(decyclizing) | H2O + 5-10-Methenyltetrahydrofolate ⇌ H+ + 10-Formyltetrahydrofolate | cytosol | 3.5.4.9, 6.3.4.3 | - | -
rxn06538: 10-Formyltetrahydrofolate:L-methionyl-tRNA N-formyltransferase | 10-Formyltetrahydrofolate + L-Methionyl-tRNA → H+ + Tetrahydrofolate + N-Formylmethionyl-tRNA | cytosol | 2.1.2.9 | - | -
rxn12649: dihydrofolate reductase | 2 NADP + Tetrahydrofolate → 2 NADPH + 2 H+ + Folate | cytosol | 1.5.1.3 | - | -
rxn14120: 5,6,7,8-Tetrahydrofolate:NAD+ oxidoreductase | 2 NAD + Tetrahydrofolate ⇌ 2 NADH + 2 H+ + Folate | cytosol | 1.5.1.3 | - | -
rxn00686: 5,6,7,8-Tetrahydrofolate:NADP+ oxidoreductase | NADPH + H+ + Dihydrofolate → NADP + Tetrahydrofolate | cytosol | 1.5.1.3 | - | -
rxn00907: 5,10-methylenetetrahydrofolate:NADP+ oxidoreductase | NADP + 5-10-Methylenetetrahydrofolate ⇌ NADPH + 5-10-Methenyltetrahydrofolate | cytosol | 1.5.1.5 | - | -
rxn03005 | H2O + 5-10-Methenyltetrahydrofolate + GAR → 2 H+ + Tetrahydrofolate + N-Formyl-GAR | cytosol | 2.1.2.2 | - | -
rxn00910: 5-methyltetrahydrofolate:NADP+ oxidoreductase | NADPH + H+ + 5-10-Methylenetetrahydrofolate → NADP + 5-Methyltetrahydrofolate | cytosol | 1.5.1.20, 1.7.99.5 | - | -
rxn01601: Dihydrofolate:NAD+ oxidoreductase | NAD + Dihydrofolate → NADH + H+ + Folate | cytosol | 1.5.1.3 | - | -
rxn01602: Dihydrofolate:NADP+ oxidoreductase | NADP + Dihydrofolate → NADPH + H+ + Folate | cytosol | 1.5.1.3 | - | -
rxn01653: 5-Formyltetrahydrofolate cyclo-ligase (ADP-forming) | ATP + 5-Formyltetrahydrofolate → ADP + Phosphate + 5-10-Methenyltetrahydrofolate | cytosol | 6.3.3.2 | - | -
rxn01654: 5-Formiminotetrahydrofolate ammonia-lyase (cyclizing) | 2 H+ + 5-Formiminotetrahydrofolate → NH3 + 5-10-Methenyltetrahydrofolate | cytosol | 4.3.1.4 | - | -
rxn02283: 5-Formyltetrahydrofolate:L-glutamate N-formiminotransferase | L-Glutamate + 5-Formyltetrahydrofolate → H+ + Tetrahydrofolate + N-Formyl-L-glutamate | cytosol | 2.1.2.5 | - | -
rxn04954: 5-methyltetrahydrofolate:NAD+ oxidoreductase | NADH + H+ + 5-10-Methylenetetrahydrofolate → NAD + 5-Methyltetrahydrofolate | cytosol | 1.5.1.20 | - | -